One subsystem of Path2Models BMID000000141544, a genome-scale metabolic model of Enterobacter sp. (strain 638): 90 reactions and 94 genes.
The model assigns no subsystems; reactions are grouped by the KEGG pathway of their KEGG reaction, so a group may be only a fragment of its pathway. Arrows are two-way because the pipeline did not curate directions.

1. ATP:UMP phosphotransferase, EC 2.7.4.14, 2.7.4.22, 2.7.4.25, 2.7.4.4
   UDP + ADP <-> ATP + UMP(2-)  (intracellular)
   Genes: Ent638_0709 or Ent638_1429 or MetaCyc_GJC8_856_MONOMER or MetaCyc_GJC8_1470_MONOMER

2. UMP:diphosphate phospho-alpha-D-ribosyltransferase, EC 2.4.2.9
   uracil + 5-phosphoribosyl diphosphate <-> diphosphate(3-) + UMP(2-)  (intracellular)
   Genes: Ent638_2986 or MetaCyc_GJC8_662_MONOMER or MetaCyc_GJC8_1168_MONOMER

3. Orotidine-5'-phosphate:diphosphate phospho-alpha-D-ribosyl-transferase, EC 2.4.2.10
   orotate + 5-phosphoribosyl diphosphate <-> diphosphate(3-) + orotidine 5'-phosphate(3-)  (intracellular)
   Genes: Ent638_0097 or MetaCyc_GJC8_621_MONOMER

4. orotidine-5'-phosphate carboxy-lyase (UMP-forming), EC 4.1.1.23
   H(+) + orotidine 5'-phosphate(3-) <-> CO(2) + UMP(2-)  (intracellular)
   Genes: Ent638_2187 or MetaCyc_GJC8_620_MONOMER

5. N-Carbamoyl-beta-alanine amidohydrolase, EC 3.5.1.6
   2 H(+) + H2O + N-carbamoyl-beta-alaninate <-> CO(2) + beta-alanine zwitterion + NH4(+)  (intracellular)
   Genes: MetaCyc_GJC8_834_MONOMER

6. CTP aminohydrolase, EC 3.5.4.13
   H(+) + H2O + CTP(3-) <-> UTP (3-) + NH4(+)  (intracellular)
   Genes: Ent638_2679

7. UTP:ammonia ligase (ADP-forming), EC 6.3.4.2
   2 H(+) + CTP(3-) + ADP + phosphate <-> UTP (3-) + NH4(+) + ATP  (intracellular)
   Genes: Ent638_1664 or Ent638_3234

8. Cytidine aminohydrolase, EC 3.5.4.5
   H(+) + H2O + cytidine <-> NH4(+) + uridine  (intracellular)
   Genes: Ent638_2746 or MetaCyc_GJC8_28_MONOMER or MetaCyc_GJC8_1946_MONOMER or MetaCyc_GJC8_661_MONOMER or MetaCyc_GJC8_753_MONOMER or MetaCyc_GJC8_1201_MONOMER

9. Cytosine aminohydrolase, EC 3.5.4.1
   H(+) + H2O + cytosine <-> NH4(+) + uracil  (intracellular)
   Genes: Ent638_3792

10. dCTP aminohydrolase, EC 3.5.4.13, 3.5.4.14
   H(+) + H2O + dCTP(3-) <-> NH4(+) + dUTP(3-)  (intracellular)
   Genes: Ent638_2679 or MetaCyc_GJC8_30_MONOMER

11. dUTP:uridine 5'-phosphotransferase, EC 2.7.1.48
   2 H(+) + dUDP + UMP(2-) <-> uridine + dUTP(3-)  (intracellular)
   Genes: Ent638_2680

12. dUTP:cytidine 5'-phosphotransferase, EC 2.7.1.48
   2 H(+) + CMP + dUDP <-> cytidine + dUTP(3-)  (intracellular)
   Genes: Ent638_2680

13. ATP:cytidine 5'-phosphotransferase, EC 2.7.1.-, 2.7.1.48, 2.7.1.76
   H(+) + CMP + ADP <-> ATP + cytidine  (intracellular)
   Genes: Ent638_2680

14. UTP:cytidine 5'-phosphotransferase, EC 2.7.1.48
   2 H(+) + UDP + CMP <-> UTP (3-) + cytidine  (intracellular)
   Genes: Ent638_2680

15. GTP:cytidine 5'-phosphotransferase, EC 2.7.1.-, 2.7.1.48
   H(+) + cytidine + GTP <-> H(+) + GDP(2-) + CMP  (intracellular)
   Genes: Ent638_2680

16. GTP:uridine 5'-phosphotransferase, EC 2.7.1.48
   H(+) + uridine + GTP <-> H(+) + GDP(2-) + UMP(2-)  (intracellular)
   Genes: Ent638_2680 or MetaCyc_GJC8_1101_MONOMER

17. ATP:uridine 5'-phosphotransferase, EC 2.7.1.48
   H(+) + ADP + UMP(2-) <-> uridine + ATP  (intracellular)
   Genes: Ent638_2680 or MetaCyc_GJC8_1101_MONOMER

18. UTP:uridine 5'-phosphotransferase, EC 2.7.1.48
   2 H(+) + UDP + UMP(2-) <-> UTP (3-) + uridine  (intracellular)
   Genes: Ent638_2680

19. ITP:uridine 5'-phosphotransferase, EC 2.7.1.48
   2 H(+) + UMP(2-) + IDP <-> uridine + ITP(3-)  (intracellular)
   Genes: Ent638_2680

20. ITP:cytidine 5'-phosphotransferase, EC 2.7.1.48
   2 H(+) + CMP + IDP <-> cytidine + ITP(3-)  (intracellular)
   Genes: Ent638_2680

21. dATP:cytidine 5'-phosphotransferase, EC 2.7.1.48
   H(+) + CMP + dADP <-> dATP + cytidine  (intracellular)
   Genes: Ent638_2680

22. dGTP:cytidine 5'-phosphotransferase, EC 2.7.1.48
   2 H(+) + CMP + dGDP <-> cytidine + dGTP(3-)  (intracellular)
   Genes: Ent638_2680

23. dTTP:cytidine 5'-phosphotransferase, EC 2.7.1.48
   2 H(+) + dTDP + CMP <-> cytidine + dTTP(3-)  (intracellular)
   Genes: Ent638_2680

24. dCTP:cytidine 5'-phosphotransferase, EC 2.7.1.48
   2 H(+) + CMP + dCDP <-> cytidine + dCTP(3-)  (intracellular)
   Genes: Ent638_2680

25. Cytidine-5'-monophosphate phosphohydrolase, EC 3.1.3.1, 3.1.3.2, 3.1.3.5
   H2O + CMP <-> cytidine + phosphate  (intracellular)
   Genes: Ent638_0533 or Ent638_0959 or Ent638_2835 or Ent638_3215

26. Cytidine 3'-phosphate phosphohydrolase, EC 3.1.3.6
   H2O + 3'-CMP <-> cytidine + phosphate  (intracellular)
   Genes: Ent638_0392

27. dCTP:uridine 5'-phosphotransferase, EC 2.7.1.48
   2 H(+) + dCDP + UMP(2-) <-> uridine + dCTP(3-)  (intracellular)
   Genes: Ent638_2680

28. 2'-Deoxyuridine 5'-triphosphate:oxydized-thioredoxin 2'-oxidoreductase, EC 1.17.4.2
   thioredoxin + CTP(3-) <-> thioredoxin disulfide + H2O + dCTP(3-)  (intracellular)
   Genes: Ent638_0437

29. ATP:dCDP phosphotransferase, EC 2.7.4.6
   H(+) + ATP + dCDP <-> dCTP(3-) + ADP  (intracellular)
   Genes: Ent638_3012 or MetaCyc_GJC8_1811_MONOMER

30. Deoxycytidine triphosphate:DNA deoxynucleotidyltransferase (DNA-directed), EC 2.7.7.7
   diphosphate(3-) + DNA <-> dCTP(3-) + DNA  (intracellular)
   Genes: Ent638_0002 or Ent638_0531 or Ent638_0722 or Ent638_0749 or Ent638_0950 or Ent638_1174 or Ent638_1614 or Ent638_2258 or Ent638_2413 or Ent638_3649 or Ent638_4102

31. deoxythymidine triphosphate:DNA deoxynucleotidyltransferase (DNA-directed), EC 2.7.7.7
   diphosphate(3-) + DNA <-> dTTP(3-) + DNA  (intracellular)
   Genes: Ent638_0002 or Ent638_0531 or Ent638_0722 or Ent638_0749 or Ent638_0950 or Ent638_1174 or Ent638_1614 or Ent638_2258 or Ent638_2413 or Ent638_3649 or Ent638_4102

32. dTTP:uridine 5'-phosphotransferase, EC 2.7.1.48
   2 H(+) + dTDP + UMP(2-) <-> uridine + dTTP(3-)  (intracellular)
   Genes: Ent638_2680

33. ATP:dTDP phosphotransferase, EC 2.7.4.6
   H(+) + dTDP + ATP <-> dTTP(3-) + ADP  (intracellular)
   Genes: Ent638_3012 or MetaCyc_GJC8_1811_MONOMER

34. dATP:uridine 5'-phosphotransferase, EC 2.7.1.48
   H(+) + dADP + UMP(2-) <-> dATP + uridine  (intracellular)
   Genes: Ent638_2680

35. dGTP:uridine 5'-phosphotransferase, EC 2.7.1.48
   2 H(+) + dGDP + UMP(2-) <-> uridine + dGTP(3-)  (intracellular)
   Genes: Ent638_2680

36. Uridine 5'-monophosphate phosphohydrolase, EC 3.1.3.1, 3.1.3.2, 3.1.3.25, 3.1.3.31, 3.1.3.5, 3.1.4.16
   H2O + UMP(2-) <-> uridine + phosphate  (intracellular)
   Genes: Ent638_0533 or Ent638_0959 or Ent638_2835 or Ent638_3215

37. Uridine:phosphate alpha-D-ribosyltransferase, EC 2.4.2.2, 2.4.2.3
   uridine + phosphate <-> uracil + alpha-D-ribose 1-phosphate(2-)  (intracellular)
   Genes: Ent638_3962 or MetaCyc_GJC8_751_MONOMER

38. deoxyuridine:orthophosphate 2-deoxy-D-ribosyltransferase, EC 2.4.2.1, 2.4.2.2, 2.4.2.23, 2.4.2.4
   2'-deoxyuridine + phosphate <-> uracil + 2-deoxy-alpha-D-ribose 1-phosphate(2-)  (intracellular)
   Genes: Ent638_0544 or Ent638_0542 or MetaCyc_GJC8_751_MONOMER

39. thymidine:phosphate deoxy-alpha-D-ribosyltransferase, EC 2.4.2.2, 2.4.2.4
   thymidine + phosphate <-> thymine + 2-deoxy-alpha-D-ribose 1-phosphate(2-)  (intracellular)
   Genes: Ent638_0542 or MetaCyc_GJC8_751_MONOMER

40. 5-Methylcytosine aminohydrolase, EC 3.5.4.1
   H(+) + H2O + 5-methylcytosine <-> NH4(+) + thymine  (intracellular)
   Genes: Ent638_3792

41. Deoxycytidine aminohydrolase, EC 3.5.4.14, 3.5.4.5
   H(+) + H2O + 2'-deoxycytidine <-> NH4(+) + 2'-deoxyuridine  (intracellular)
   Genes: Ent638_2746

42. ATP:deoxyuridine 5'-phosphotransferase, EC 2.7.1.21, 2.7.1.76
   H(+) + dUMP + ADP <-> ATP + 2'-deoxyuridine  (intracellular)
   Genes: Ent638_2305 or MetaCyc_GJC8_934_MONOMER

43. R09983, EC 3.5.1.-
   H(+) + H2O + (Z)-3-aminoacrylate <-> NH4(+) + 3-oxopropanoate  (intracellular)
   Genes: Ent638_1522

44. 3-hydroxypropionate:NADP+ oxidoreductase, EC 1.1.1.-, 1.1.1.298
   H(+) + 3-oxopropanoate + NADPH <-> NADP(+) + 3-hydroxypropanoate  (intracellular)
   Genes: Ent638_1939 or Ent638_1521

45. NADPH:oxidized-thioredoxin oxidoreductase, EC 1.6.4.5, 1.8.1.9
   H(+) + thioredoxin disulfide + NADPH <-> thioredoxin + NADP(+)  (intracellular)
   Genes: Ent638_1412 or MetaCyc_GJC8_1325_MONOMER or MetaCyc_GJC8_1434_MONOMER or MetaCyc_GJC8_1615_MONOMER

46. 5,6-Dihydrouracil:NADP+ oxidoreductase, EC 1.3.1.1, 1.3.1.2
   H(+) + uracil + NADPH <-> NADP(+) + 5,6-dihydrouracil  (intracellular)

47. 5,6-Dihydrouracil amidohydrolase, EC 3.5.2.2
   H2O + 5,6-dihydrouracil <-> H(+) + N-carbamoyl-beta-alaninate  (intracellular)
   Genes: MetaCyc_GJC8_1065_MONOMER

48. 5,6-Dihydrothymine:NADP+ oxidoreductase, EC 1.3.1.2
   H(+) + thymine + NADPH <-> NADP(+) + 5,6-dihydrothymine  (intracellular)
   Genes: MetaCyc_GJC8_877_MONOMER

49. 5,6-Dihydrothymine amidohydrolase, EC 3.5.2.2
   H2O + 5,6-dihydrothymine <-> H(+) + 3-ureido-isobutyrate  (intracellular)
   Genes: MetaCyc_GJC8_1065_MONOMER

50. 2'-Deoxyuridine 5'-diphosphate:oxidized-thioredoxin 2'-oxidoreductase, EC 1.17.4.1
   thioredoxin + UDP <-> thioredoxin disulfide + H2O + dUDP  (intracellular)
   Genes: Ent638_2801 or Ent638_2802 or Ent638_3155 or Ent638_3156 or MetaCyc_GJC8_1077_MONOMER or MetaCyc_GJC8_1078_MONOMER

51. ATP:dUDP phosphotransferase, EC 2.7.4.6
   H(+) + ATP + dUDP <-> dUTP(3-) + ADP  (intracellular)
   Genes: Ent638_3012

52. 2'-Deoxyuridine 5'-triphosphate:oxydized-thioredoxin 2'-oxidoreductase, EC 1.17.4.2
   thioredoxin disulfide + H2O + dUTP(3-) <-> UTP (3-) + thioredoxin  (intracellular)
   Genes: Ent638_0437

53. 2'-Deoxycytidine diphosphate:oxidized-thioredoxin 2'-oxidoreductase, EC 1.17.4.1
   thioredoxin + CDP <-> thioredoxin disulfide + H2O + dCDP  (intracellular)
   Genes: Ent638_2801 or Ent638_2802 or Ent638_3155 or Ent638_3156

54. ATP:dCMP phosphotransferase, EC 2.7.4.14, 2.7.4.25, 2.7.4.-
   dCDP + ADP <-> dCMP(2-) + ATP  (intracellular)
   Genes: Ent638_1429 or MetaCyc_GJC8_1470_MONOMER

55. 2'-Deoxycytidine 5'-monophosphate phosphohydrolase, EC 3.1.3.-, 3.1.3.5
   H2O + dCMP(2-) <-> 2'-deoxycytidine + phosphate  (intracellular)
   Genes: Ent638_0533 or Ent638_0959 or Ent638_2835 or Ent638_3215

56. dCDP nucleotidohydrolase, EC 3.6.1.12, 3.6.1.15, 3.6.1.19, 3.6.1.6, 3.6.1.9
   H2O + dCDP <-> H(+) + dCMP(2-) + phosphate  (intracellular)
   Genes: Ent638_1429

57. dCMP aminohydrolase, EC 3.5.4.12, 3.5.4.14
   H(+) + H2O + dCMP(2-) <-> NH4(+) + dUMP  (intracellular)
   Genes: MetaCyc_GJC8_28_MONOMER or MetaCyc_GJC8_1946_MONOMER

58. dUTP nucleotidohydrolase, EC 3.6.1.19, 3.6.1.23
   H2O + dUTP(3-) <-> H(+) + diphosphate(3-) + dUMP  (intracellular)
   Genes: Ent638_0099 or Ent638_3360 or MetaCyc_GJC8_30_MONOMER

59. ATP:dUMP phosphotransferase, EC 2.7.4.14, 2.7.4.22, 2.7.4.25, 2.7.4.4, 2.7.4.9, 2.7.4.-
   dUDP + ADP <-> dUMP + ATP  (intracellular)
   Genes: Ent638_1613

60. 5,10-Methylenetetrahydrofolate:dUMP C-methyltransferase, EC 2.1.1.45
   (6R)-5,10-methylenetetrahydrofolate + dUMP <-> dTMP + dihydrofolate(2-)  (intracellular)
   Genes: Ent638_3269 or MetaCyc_GJC8_592_MONOMER

61. ATP:dTMP phosphotransferase, EC 2.7.4.12, 2.7.4.9
   dTDP + ADP <-> dTMP + ATP  (intracellular)
   Genes: Ent638_1613 or MetaCyc_GJC8_846_MONOMER

62. Thymidylate 5'-phosphohydrolase, EC 3.1.3.35, 3.1.3.5
   H2O + dTMP <-> thymidine + phosphate  (intracellular)
   Genes: Ent638_0533 or Ent638_0959 or Ent638_2835 or Ent638_3215

63. ATP:thymidine 5'-phosphotransferase, EC 2.7.1.21
   H(+) + dTMP + ADP <-> ATP + thymidine  (intracellular)
   Genes: Ent638_2305 or MetaCyc_GJC8_934_MONOMER

64. UTP:RNA uridylyltransferase, EC 2.7.7.48, 2.7.7.52, 2.7.7.6
   diphosphate(3-) + A 3'-phosphopolynucleotide <-> UTP (3-) + A 3'-phosphopolynucleotide  (intracellular)
   Genes: Ent638_0090 or Ent638_0197 or Ent638_0198 or Ent638_3726

65. polyribonucleotide:phosphate uridylyltransferase, EC 2.7.7.8
   UDP + A 3'-phosphopolynucleotide <-> A 3'-phosphopolynucleotide + phosphate  (intracellular)
   Genes: Ent638_3601

66. CTP:RNA cytidylyltransferase (DNA-directed), EC 2.7.7.48, 2.7.7.6
   A 3'-phosphopolynucleotide + CTP(3-) <-> diphosphate(3-) + A 3'-phosphopolynucleotide  (intracellular)
   Genes: Ent638_0090 or Ent638_0197 or Ent638_0198 or Ent638_3726

67. polyribonucleotide:phosphate cytidylyltransferase, EC 2.7.7.8
   CDP + A 3'-phosphopolynucleotide <-> A 3'-phosphopolynucleotide + phosphate  (intracellular)
   Genes: Ent638_3601

68. Uridine triphosphate pyrophosphohydrolase, EC 3.1.3.31, 3.1.4.1, 3.6.1.19, 3.6.1.23, 3.6.1.8, 3.6.1.9
   H(+) + diphosphate(3-) + UMP(2-) <-> UTP (3-) + H2O  (intracellular)
   Genes: Ent638_3235 or Ent638_3360

69. ATP:UDP phosphotransferase, EC 2.7.4.6
   H(+) + UDP + ATP <-> UTP (3-) + ADP  (intracellular)
   Genes: Ent638_3012 or MetaCyc_GJC8_1811_MONOMER

70. UTP:L-glutamine amido-ligase (ADP-forming), EC 6.3.4.2
   2 H(+) + CTP(3-) + ADP + L-glutamate + phosphate <-> UTP (3-) + H2O + ATP + L-glutamine zwitterion  (intracellular)
   Genes: Ent638_1664 or Ent638_3234 or MetaCyc_GJC8_446_MONOMER

71. hydrogen-carbonate:L-glutamine amido-ligase (ADP-forming, carbamate-phosphorylating), EC 6.3.5.5
   H2O + 2 ATP + L-glutamine zwitterion + bicarbonate <-> 2 H(+) + carbamoyl phosphate(2-) + 2 ADP + L-glutamate + phosphate  (intracellular)
   Genes: Ent638_0591 or Ent638_0592 or MetaCyc_GJC8_1165_MONOMER or MetaCyc_GJC8_1166_MONOMER

72. carbamoyl-phosphate:L-aspartate carbamoyltransferase, EC 2.1.3.2
   H(+) + N-carbamoyl-L-aspartate(2-) + phosphate <-> carbamoyl phosphate(2-) + L-aspartate(1-)  (intracellular)
   Genes: Ent638_0446 or Ent638_0447 or MetaCyc_GJC8_1167_MONOMER

73. CTP diphosphohydrolase (diphosphate-forming), EC 3.6.1.-, 3.6.1.19, 3.6.1.8
   H2O + CTP(3-) <-> H(+) + diphosphate(3-) + CMP  (intracellular)
   Genes: Ent638_3235

74. uracil,FMNH2:oxygen oxidoreductase (uracil hydroxylating, ring-opening), EC 1.14.99.46
   H(+) + (Z)-3-ureidoacrylate peracid + flavin mononucleotide <-> uracil + FMNH2 + dioxygen  (intracellular)
   Genes: Ent638_1520 or Ent638_1525

75. uracil hydro-lyase (adding D-ribose 5-phosphate;pseudouridine-5'-phosphate-forming), EC 3.2.-.-, 4.2.1.70
   H2O + pseudouridine 5'-phosphate(2-) <-> uracil + D-ribose 5-phosphate  (intracellular)
   Genes: MetaCyc_GJC8_263_MONOMER or MetaCyc_GJC8_1103_MONOMER

76. Uridine 3'-monophosphate phosphohydrolase, EC 3.1.3.6
   H2O + 3'-UMP <-> uridine + phosphate  (intracellular)
   Genes: Ent638_0392

77. UDP-glucose glucophosphohydrolase, EC 3.6.1.45, 3.6.1.8, 3.6.1.9
   H2O + UDP-D-glucose(2-) <-> 2 H(+) + UMP(2-) + alpha-D-glucose 1-phosphate(2-)  (intracellular)
   Genes: Ent638_3235

78. (S)-dihydroorotate:fumarate oxidoreductase, EC 1.3.98.1
   orotate + succinate(2-) <-> (S)-dihydroorotate + fumarate(2-)  (intracellular)
   Genes: Ent638_1457

79. (S)-dihydroorotate amidohydrolase, EC 3.5.2.3
   H2O + (S)-dihydroorotate <-> H(+) + N-carbamoyl-L-aspartate(2-)  (intracellular)
   Genes: Ent638_0429 or Ent638_1576 or MetaCyc_GJC8_1065_MONOMER

80. (S)-dihydroorotate:quinone oxidoreductase, EC 1.3.5.2
   orotate + a quinol <-> a quinone + (S)-dihydroorotate  (intracellular)
   Genes: Ent638_1457

81. (S)-dihydroorotate:NAD+ oxidoreductase, EC 1.3.1.14, 1.3.3.2, 1.3.99.11
   H(+) + NADH(2-) + orotate <-> (S)-dihydroorotate + NAD(+)  (intracellular)
   Genes: Ent638_1457 or MetaCyc_GJC8_877_MONOMER

82. 2',3'-Cyclic UMP 3'-nucleotidohydrolase, EC 3.1.4.16
   H2O + 2',3'-cyclic UMP <-> H(+) + 3'-UMP  (intracellular)
   Genes: Ent638_0392

83. 2',3'-Cyclic CMP 3'-nucleotidohydrolase, EC 3.1.4.16
   H2O + 2',3'-cyclic CMP <-> H(+) + 3'-CMP  (intracellular)
   Genes: Ent638_0392

84. (Z)-3-ureidoacrylate-peracid amidohydrolase, EC 3.5.1.-, 3.5.1.110
   H2O + (Z)-3-ureidoacrylate peracid <-> H(+) + (Z)-3-aminoperacrylic acid + carbamate  (intracellular)
   Genes: Ent638_1524

85. R09982
   (Z)-3-aminoperacrylic acid <-> (Z)-3-aminoacrylate  (intracellular)
   Genes: Ent638_1523

86. Ureidoacrylate amidohydrolase, EC 3.5.1.110
   H2O + (Z)-3-ureidoacrylate <-> H(+) + (Z)-3-aminoacrylate + carbamate  (intracellular)
   Genes: Ent638_1524

87. ATP:pseudouridine 5'-phosphotransferase, EC 2.7.1.83
   H(+) + pseudouridine 5'-phosphate(2-) + ADP <-> ATP + pseudouridine  (intracellular)

88. ATP:CDP phosphotransferase, EC 2.7.4.3, 2.7.4.6
   H(+) + CDP + ATP <-> CTP(3-) + ADP  (intracellular)
   Genes: Ent638_3012 or MetaCyc_GJC8_1811_MONOMER

89. CTP phosphohydrolase, EC 3.1.3.2, 3.1.3.8, 3.1.4.16, 3.1.4.37, 3.6.1.15, 3.6.1.28, 3.6.1.3, 3.6.1.5, 3.6.1.6, 3.6.1.9, 3.6.3.44, 3.6.4.1, 3.6.4.12, 3.6.4.13, 3.6.4.2, 3.6.4.8, 3.6.4.9
   H2O + CTP(3-) <-> H(+) + CDP + phosphate  (intracellular)

90. ATP:CMP phosphotransferase, EC 2.7.4.14, 2.7.4.25, 2.7.4.3
   CDP + ADP <-> ATP + CMP  (intracellular)
   Genes: Ent638_1429 or MetaCyc_GJC8_1470_MONOMER

Genes: Ent638_2801, Ent638_2802, Ent638_3155, Ent638_3156, MetaCyc_GJC8_1077_MONOMER, MetaCyc_GJC8_1078_MONOMER, Ent638_0709, Ent638_1429, MetaCyc_GJC8_856_MONOMER, MetaCyc_GJC8_1470_MONOMER, Ent638_0591, Ent638_0592, MetaCyc_GJC8_1165_MONOMER, MetaCyc_GJC8_1166_MONOMER, Ent638_0446, Ent638_0447, MetaCyc_GJC8_1167_MONOMER, Ent638_0429, Ent638_1576, MetaCyc_GJC8_1065_MONOMER, Ent638_1457, Ent638_0097, MetaCyc_GJC8_621_MONOMER, Ent638_3601, Ent638_0090, Ent638_0197, Ent638_0198, Ent638_3726, Ent638_3012, MetaCyc_GJC8_1811_MONOMER, Ent638_2679, Ent638_1664, Ent638_3234, MetaCyc_GJC8_446_MONOMER, Ent638_2986, MetaCyc_GJC8_662_MONOMER, MetaCyc_GJC8_1168_MONOMER, Ent638_2680, MetaCyc_GJC8_1101_MONOMER, Ent638_0533, Ent638_0959, Ent638_2835, Ent638_3215, Ent638_3962, MetaCyc_GJC8_751_MONOMER, Ent638_2746, MetaCyc_GJC8_28_MONOMER, MetaCyc_GJC8_1946_MONOMER, MetaCyc_GJC8_661_MONOMER, MetaCyc_GJC8_753_MONOMER, MetaCyc_GJC8_1201_MONOMER, Ent638_3792, Ent638_1412, MetaCyc_GJC8_1325_MONOMER, MetaCyc_GJC8_1434_MONOMER, MetaCyc_GJC8_1615_MONOMER, Ent638_0437, MetaCyc_GJC8_30_MONOMER, Ent638_0002, Ent638_0531, Ent638_0722, Ent638_0749, Ent638_0950, Ent638_1174, Ent638_1614, Ent638_2258, Ent638_2413, Ent638_3649, Ent638_4102, Ent638_0099, Ent638_3360, Ent638_1613, Ent638_2305, MetaCyc_GJC8_934_MONOMER, Ent638_0544, Ent638_0542, Ent638_3269, MetaCyc_GJC8_592_MONOMER, MetaCyc_GJC8_846_MONOMER, Ent638_2187, MetaCyc_GJC8_620_MONOMER, Ent638_3235, Ent638_0392, Ent638_1520, Ent638_1525, Ent638_1524, Ent638_1939, Ent638_1521, Ent638_1523, Ent638_1522, MetaCyc_GJC8_877_MONOMER, MetaCyc_GJC8_263_MONOMER, MetaCyc_GJC8_1103_MONOMER, MetaCyc_GJC8_834_MONOMER

Subsystem: Pyrimidine metabolism